A KEGG organism pathway
Organism: Brachybacterium sp. GU-2 (Prokaryotes > Bacteria > Actinomycetota > Brachybacterium)
Genes are placed on KEGG's reference pathway by orthology. The organism may not use every step.

## Reaction sequence 1
1. Tetrahydrofolate <=> 5,10-Methylenetetrahydrofolate. 5,10-Methylenetetrahydrofolate + Glycine + H2O <=> Tetrahydrofolate + L-Serine (R00945, EC 2.1.2.1). Catalysed by glycine hydroxymethyltransferase: glyA (RBL05_09410).
2. 5,10-Methylenetetrahydrofolate <=> 5,10-Methenyltetrahydrofolate. 5,10-Methylenetetrahydrofolate + NADP+ <=> 5,10-Methenyltetrahydrofolate + NADPH (R01220, EC 1.5.1.5). Catalysed by methylenetetrahydrofolate dehydrogenase (NADP+) / methenyltetrahydrofolate cyclohydrolase: RBL05_09405.
3. 5,10-Methenyltetrahydrofolate <=> 10-Formyltetrahydrofolate. 5,10-Methenyltetrahydrofolate + H2O <=> 10-Formyltetrahydrofolate + H+ (R01655, EC 3.5.4.9). Catalysed by methylenetetrahydrofolate dehydrogenase (NADP+) / methenyltetrahydrofolate cyclohydrolase: RBL05_09405.
4. 10-Formyltetrahydrofolate <=> Tetrahydrofolate. Tetrahydrofolate + Formate + ATP <=> ADP + Orthophosphate + 10-Formyltetrahydrofolate (R00943, EC 6.3.4.3). Catalysed by formate--tetrahydrofolate ligase: RBL05_11770.

## Reaction sequence 2
1. Choline => Betaine aldehyde. Choline + Oxygen <=> Betaine aldehyde + Hydrogen peroxide (R01022, EC 1.1.3.17). Catalysed by choline oxidase: RBL05_10070.
2. Betaine aldehyde => Betaine. Betaine aldehyde + NAD+ + H2O <=> Betaine + NADH + 2 H+ (R02565, EC 1.2.1.8). Catalysed by betaine-aldehyde dehydrogenase: RBL05_10065. Alternatively: Betaine aldehyde + NADP+ + H2O <=> Betaine + NADPH + 2 H+ (R02566, EC 1.2.1.8). Catalysed by betaine-aldehyde dehydrogenase: RBL05_10065. Alternatively: Betaine aldehyde + Oxygen + H2O <=> Betaine + Hydrogen peroxide (R08211, EC 1.1.3.17). Catalysed by choline oxidase: RBL05_10070.

## Further reactions
- L-Methionine => S-Adenosyl-L-methionine. Orthophosphate + Diphosphate + S-Adenosyl-L-methionine <=> ATP + L-Methionine + H2O (R00177, EC 2.5.1.6). Catalysed by S-adenosylmethionine synthetase: metK (RBL05_05655).
- Tetrahydrofolate + N,N-Dimethylglycine => 5,10-Methylenetetrahydrofolate + Sarcosine. N,N-Dimethylglycine + Tetrahydrofolate + Oxygen <=> Sarcosine + 5,10-Methylenetetrahydrofolate + Hydrogen peroxide (R01564, EC 1.5.3.10). Catalysed by dimethylglycine oxidase: RBL05_06275.
- 5,10-Methylenetetrahydrofolate <=> Dihydrofolate. dUMP + 5,10-Methylenetetrahydrofolate <=> Dihydrofolate + dTMP (R02101, EC 2.1.1.45). Catalysed by thymidylate synthase: RBL05_13455.
- Dihydrofolate <=> Tetrahydrofolate. Tetrahydrofolate + NAD+ <=> Dihydrofolate + NADH + H+ (R00936, EC 1.5.1.3). Catalysed by dihydrofolate reductase: RBL05_13460.
- Dihydrofolate <=> Tetrahydrofolate. Tetrahydrofolate + NADP+ <=> Dihydrofolate + NADPH + H+ (R00939, EC 1.5.1.3). Catalysed by dihydrofolate reductase: RBL05_13460.
- 5,10-Methenyltetrahydrofolate => Tetrahydrofolate. 5'-Phosphoribosylglycinamide + 5,10-Methenyltetrahydrofolate + H2O <=> 5'-Phosphoribosyl-N-formylglycinamide + Tetrahydrofolate (R04326, EC 2.1.2.2). Catalysed by phosphoribosylglycinamide formyltransferase 1: purN (RBL05_10770).
- 10-Formyltetrahydrofolate <=> Tetrahydrofolate. 10-Formyltetrahydrofolate + 5'-Phosphoribosylglycinamide <=> Tetrahydrofolate + 5'-Phosphoribosyl-N-formylglycinamide (R04325, EC 2.1.2.2). Catalysed by phosphoribosylglycinamide formyltransferase 1: purN.
- 10-Formyltetrahydrofolate <=> Tetrahydrofolate. 10-Formyltetrahydrofolate + 1-(5'-Phosphoribosyl)-5-amino-4-imidazolecarboxamide <=> Tetrahydrofolate + 1-(5'-Phosphoribosyl)-5-formamido-4-imidazolecarboxamide (R04560, EC 2.1.2.3). Catalysed by phosphoribosylaminoimidazolecarboxamide formyltransferase / IMP cyclohydrolase: purH (RBL05_10765).
- Folate => Tetrahydrofolate. Tetrahydrofolate + 2 NAD+ <=> Folate + 2 NADH + 2 H+ (R00937, EC 1.5.1.3). Catalysed by dihydrofolate reductase: RBL05_13460.
- Folate => Tetrahydrofolate. Tetrahydrofolate + 2 NADP+ <=> Folate + 2 NADPH + 2 H+ (R00940, EC 1.5.1.3). Catalysed by dihydrofolate reductase: RBL05_13460.
- Folate <=> Dihydrofolate. Dihydrofolate + NAD+ <=> Folate + NADH + H+ (R02235, EC 1.5.1.3). Catalysed by dihydrofolate reductase: RBL05_13460.
- Folate <=> Dihydrofolate. Dihydrofolate + NADP+ <=> Folate + NADPH + H+ (R02236, EC 1.5.1.3). Catalysed by dihydrofolate reductase: RBL05_13460.

## Other genes on the map
- gcvP (RBL05_03775): (GenBank) aminomethyl-transferring glycine dehydrogenase [K00281; EC 1.4.4.2]
- lpdA (RBL05_06710): (GenBank) dihydrolipoyl dehydrogenase [K00382; EC 1.8.1.4]
- gcvH (RBL05_03770): (GenBank) glycine cleavage system protein GcvH [K02437]

Name of this pathway: One carbon pool by folate - Brachybacterium sp. GU-2
KEGG pathway brac00670
Class: Metabolism > Metabolism of cofactors and vitamins

## Modules complete in this genome
- C1-unit interconversion, prokaryotes (M00140)
- Betaine biosynthesis, choline => betaine (M00555)
- Glycine cleavage system (M00621)
